AGORA2 Rhodococcus equi ATCC 33707: Starch and sucrose metabolism
Organism: Rhodococcus equi ATCC 33707
11 reactions and 13 genes.

1. 1,4-beta-D-Glucan glucohydrolase, EC 3.2.1.21
   cellobiose + Water => 2 D-glucose  (cytosol)
   Genes: g.26854.CDS.587 or g.26854.CDS.3849
   MetaNetX MNXR6106

2. beta-glucosidase (methyl-alpha-D-glucoside), EC 3.2.1.21
   Water + alpha-Methyl-D-glucoside <=> D-glucose + methanol  (cytosol)
   Genes: g.26854.CDS.587 or g.26854.CDS.3849
   MetaNetX MNXR94312

3. beta-glucosidase, EC 3.2.1.21
   Water + beta-Methylglucoside <=> D-glucose + methanol  (cytosol)
   Genes: g.26854.CDS.587 or g.26854.CDS.3849
   MetaNetX MNXR94313

4. Maltose phosphorylase, EC 2.4.1.8
   Maltose + hydrogenphosphate <=> beta D-Glucose 1-phosphate + D-glucose  (cytosol)
   Genes: (g.26854.CDS.623) and (g.26854.CDS.623)
   MetaNetX MNXR93724

5. alpha,alpha-Trehalose:orthophosphate beta-D-glucosyltransferase, EC 2.4.1.64
   hydrogenphosphate + Trehalose <=> beta D-Glucose 1-phosphate + D-glucose  (cytosol)
   Genes: (g.26854.CDS.623) and (g.26854.CDS.623)
   MetaNetX MNXR93767

6. glycogen phosphorylase
   Glycogen + hydrogenphosphate => D-Glucose 1-phosphate  (cytosol)
   Genes: g.26854.CDS.1814
   MetaNetX MNXR93939

7. 3 phospho D glyceroyl phosphate alpha D glucose 1 phosphate 6 phosphotransferase
   3-Phospho-D-glyceroyl phosphate + D-Glucose 1-phosphate <=> 3-Phospho-D-glycerate + Alpha-D-Glucose 1,6-bisphosphate  (cytosol)
   Genes: g.26854.CDS.3914
   MetaNetX MNXR33785

8. alpha,alpha-trehalose-phosphate synthase (UDP-forming), EC 2.4.1.15
   D-Glucose 6-phosphate + UDPglucose => proton + alpha,alpha-Trehalose 6-phosphate + UDP  (cytosol)
   Genes: g.26854.CDS.2481 or g.26854.CDS.2112
   MetaNetX MNXR69996

9. trehalose-phosphatase, EC 3.1.3.12
   Water + alpha,alpha-Trehalose 6-phosphate => hydrogenphosphate + Trehalose  (cytosol)
   Genes: g.26854.CDS.1335 or g.26854.CDS.2610 or g.26854.CDS.4127
   MetaNetX MNXR5121

10. maltose trehalose isomerase, EC 5.4.99.16
   Trehalose <=> Maltose  (cytosol)
   Genes: g.26854.CDS.4675 or g.26854.CDS.4757
   MetaNetX MNXR3648

11. Alpha-Glucosidase, EC 3.2.1.20
   Water + Maltose => 2 D-glucose  (cytosol)
   Genes: g.26854.CDS.3850
   KEGG R00028; MetaNetX MNXR101350